Phenylalanine metabolism in Escherichia coli 99 1775
Subsystem of AGORA2 Escherichia coli 99 1775, a genome-scale metabolic model of Escherichia coli 99 1775, version 2.01. It holds 33 reactions and 36 genes.

- 3-hydroxycinnamic acid + proton + Nicotinamide adenine dinucleotide - reduced + O2 → 2,3-dihydroxicinnamic acid + Water + Nicotinamide adenine dinucleotide in the cytosol. 3-hydroxycinnamate hydroxylase (EC 1.14.13.-), encoded by BB93_RS21600. MetaNetX MNXR156.
- 2,3-dihydroxicinnamic acid + O2 → proton + 2-hydroxy-6-ketononatrienedioate in the cytosol. 2,3-dihydroxycinnamate 1,2-dioxygenase (EC 1.13.11.16), encoded by BB93_RS21595. MetaNetX MNXR1547.
- Water + 2-hydroxy-6-ketononatrienedioate → Fumarate + proton + 2-Oxopent-4-enoate in the cytosol. 2-hydroxy-6-ketononotrienedioate hydrolase (EC 3.7.1.14), encoded by BB93_RS21590. MetaNetX MNXR79300.
- Water + 2-Oxopent-4-enoate → 4-Hydroxy-2-oxopentanoate in the cytosol. 2-oxopent-4-enoate hydratase (EC 4.2.1.80), encoded by BB93_RS21585 or WP_000160723.1. MetaNetX MNXR69594.
- 4-Hydroxy-2-oxopentanoate → Acetaldehyde + Pyruvate in the cytosol. 4-hydroxy-2-oxopentanoate aldolase (EC 4.1.3.39), encoded by (BB93_RS21575 or WP_001013510.1) or (WP_001013510.1 or BB93_RS21575). MetaNetX MNXR2997.
- 3-(3-hydroxy-phenyl)propionate + proton + Nicotinamide adenine dinucleotide - reduced + O2 → 3-(2,3-Dihydroxyphenyl)propanoate + Water + Nicotinamide adenine dinucleotide in the cytosol. 3-(3-hydroxy-phenyl)propionate hydroxylase (EC 1.14.13.-), encoded by BB93_RS21600. MetaNetX MNXR162.
- 3-(2,3-Dihydroxyphenyl)propanoate + O2 → proton + 2-Hydroxy-6-oxonona-2,4-diene-1,9-dioate in the cytosol. 2,3-dihydroxypheylpropionate 1,2-dioxygenase (EC 1.13.11.16), encoded by BB93_RS21595. MetaNetX MNXR75896.
- Water + 2-Hydroxy-6-oxonona-2,4-diene-1,9-dioate → proton + 2-Oxopent-4-enoate + Succinate in the cytosol. 2-hydroxy-6-ketonona-2,4-dienedioic acid hydrolase (EC 3.7.1.-), encoded by BB93_RS21590. MetaNetX MNXR71753.
- D-Erythrose 4-phosphate + Water + Phosphoenolpyruvate → 2-Dehydro-3-deoxy-D-arabino-heptonate 7-phosphate + hydrogenphosphate in the cytosol. 3-deoxy-D-arabino-heptulosonate 7-phosphate synthetase (EC 4.1.2.15), encoded by unknown gene and (BB93_RS09915 or BB93_RS14250 or BB93_RS19820) and unknown gene. MetaNetX MNXR1486.
- 2-Dehydro-3-deoxy-D-arabino-heptonate 7-phosphate → 3-Dehydroquinate + hydrogenphosphate in the cytosol. 3-dehydroquinate synthase (EC 4.2.3.4), encoded by BB93_RS06390 or WP_000439863.1. MetaNetX MNXR1594.
- 3-Dehydroquinate → 3-Dehydroshikimate + Water in the cytosol. 3-dehydroquinate dehydratase, irreversible (EC 4.2.1.10), encoded by BB93_RS14310. MetaNetX MNXR55233.
- 3-Dehydroshikimate + proton + Nicotinamide adenine dinucleotide phosphate - reduced ⇌ Nicotinamide adenine dinucleotide phosphate + Shikimate in the cytosol. shikimate dehydrogenase (EC 1.1.1.25), encoded by BB93_RS22445 or BB93_RS14315 or WP_000451254.1 or WP_000383479.1. MetaNetX MNXR55917.
- Nicotinamide adenine dinucleotide + Shikimate ⇌ 3-Dehydroshikimate + proton + Nicotinamide adenine dinucleotide - reduced in the cytosol. shikimate:NAD+ 3-oxidoreductase, encoded by WP_000383479.1.
- ATP + Shikimate → ADP + proton + Shikimate 5-phosphate in the cytosol. shikimate kinase (EC 2.7.1.71), encoded by 1005438.3.3751_1.peg. MetaNetX MNXR4842.
- Phosphoenolpyruvate + Shikimate 5-phosphate ⇌ 5-O-(1-Carboxyvinyl)-3-phosphoshikimate + hydrogenphosphate in the cytosol. 3-phosphoshikimate 1-carboxyvinyltransferase (EC 2.5.1.19), encoded by 1005438.3.1004_6.peg. MetaNetX MNXR4464.
- 5-O-(1-Carboxyvinyl)-3-phosphoshikimate → chorismate + hydrogenphosphate in the cytosol. chorismate synthase (EC 4.2.3.5), encoded by 1005438.3.2710.peg. MetaNetX MNXR1160.
- chorismate → Prephenate in the cytosol. chorismate mutase (EC 5.4.99.5), encoded by 1005438.3.2998_10_13.peg or 1005438.3.2999_10_23.peg. MetaNetX MNXR1159.
- L-Arogenate + 2-Oxoglutarate ⇌ L-glutamate + Prephenate in the cytosol. L-arogenate aminotransferase, encoded by BB93_RS07570 or WP_001297164.1.
- 2-Oxoglutarate + L-phenylalanine ⇌ L-glutamate + keto-phenylpyruvate in the cytosol. Phenylalanine Transaminase (EC 2.6.1.1, 2.6.1.42, 2.6.1.5, 2.6.1.57, 2.6.1.58, 2.6.1.9), encoded by 1005438.3.1024_21.peg or 1005438.3.2423_20.peg or 1005438.3.4529_16.peg. Rhea 25155; KEGG R00694; MetaNetX MNXR102631.
- L-Arogenate + Oxaloacetate ⇌ L-aspartate + Prephenate in the cytosol. L-arogenate:2-oxoglutarate aminotransferase (EC 2.6.1.57), encoded by 1005438.3.1024_21.peg or 1005438.3.2423_20.peg or 1005438.3.4529_16.peg. MetaNetX MNXR8691.
- proton + Prephenate → Carbon dioxide + Water + keto-phenylpyruvate in the cytosol. prephenate dehydratase (EC 4.2.1.51), encoded by 1005438.3.2998_10_13.peg. MetaNetX MNXR4404.
- Nicotinamide adenine dinucleotide phosphate + Quinate ⇌ 3-Dehydroquinate + proton + Nicotinamide adenine dinucleotide phosphate - reduced in the cytosol. L-quinate:NADP+ 3-oxidoreductase, encoded by WP_000383479.1.
- Nicotinamide adenine dinucleotide + Quinate ⇌ 3-Dehydroquinate + proton + Nicotinamide adenine dinucleotide - reduced in the cytosol. Quinate:NAD+ 5-oxidoreductase, encoded by WP_000383479.1.
- proton + Melilotate + Nicotinamide adenine dinucleotide - reduced + O2 → 3-(2,3-Dihydroxyphenyl)propanoate + Water + Nicotinamide adenine dinucleotide in the cytosol. Melilotate 3-monooxygenase (EC 1.14.13.4), encoded by BB93_RS21600. MetaNetX MNXR7422.
- ATP + Coenzyme A + phenylacetate → AMP + phenylacetyl-CoA(4-) + Diphosphate in the cytosol. Phenylacetate Coenzyme A Ligase (EC 6.2.1.30), no gene assigned. Rhea 20959; KEGG R02539; MetaNetX MNXR102315.
- Water + O2 + phenylacetyl-CoA(4-) → cis-dihydrodiol derivative of phenylacetyl-CoA in the cytosol. predicted multicomponent oxygenase/reductase subunit for phenylacetic acid degradation (EC 1.14.13.149), no gene assigned.
- Coenzyme A + cis-dihydrodiol derivative of phenylacetyl-CoA + Water → Acetyl-CoA + 3-hydroxyadipyl-CoA in the cytosol. Beta-ketoadipyl-CoA thiolase (EC 2.3.1.16), no gene assigned.
- proton + L-phenylalanine → Carbon dioxide + 2-phenylethanamine in the cytosol. L-Phenylalanine Carboxy-Lyase (EC 4.1.1.28, 4.1.1.53), encoded by BB93_RS03305 or WP_001005582.1. Rhea 19720; KEGG R00699; MetaNetX MNXR102650.
- proton + Nicotinamide adenine dinucleotide - reduced + O2 + Phenylpropanoate → cis-3-(3-carboxyethyl)-3,5-cyclohexadiene-1,2-diol + Nicotinamide adenine dinucleotide in the cytosol. Phenylpropanoate Dioxygenase (EC 1.14.12.19), encoded by BB93_RS10210 or BB93_RS10205 or (BB93_RS0125270 and BB93_RS10195). MetaNetX MNXR4410.
- cis-3-(3-carboxyethyl)-3,5-cyclohexadiene-1,2-diol + Nicotinamide adenine dinucleotide → 3-(2,3-Dihydroxyphenyl)propanoate + proton + Nicotinamide adenine dinucleotide - reduced in the cytosol. 2,3-dihydroxyphenylpropionate dehydrogenase (EC 1.3.1.87), encoded by BB93_RS10200. MetaNetX MNXR1582.
- L-phenylalanine ⇌ trans-Cinnamate + Ammonium in the cytosol. L-Phenylalanine ammonia-lyase, encoded by BB93_RS27155 or WP_001301840.1.
- trans-Cinnamate + proton + Nicotinamide adenine dinucleotide - reduced + O2 → cis-3-(3-carboxyethenyl)-3,5-cyclohexadiene-1,2-diol + Nicotinamide adenine dinucleotide in the cytosol. Cinnamate dioxygenase (EC 1.14.12.19, 1.14.12.-), encoded by BB93_RS10210 or BB93_RS10205. MetaNetX MNXR1169.
- cis-3-(3-carboxyethenyl)-3,5-cyclohexadiene-1,2-diol + Nicotinamide adenine dinucleotide → 2,3-dihydroxicinnamic acid + proton + Nicotinamide adenine dinucleotide - reduced in the cytosol. 2,3-dihydroxycinnamate dehydrogenase (EC 1.3.1.87), encoded by BB93_RS10200. MetaNetX MNXR1546.

Genes: BB93_RS21600, 1005438.3.2998_10_13.peg, 1005438.3.2999_10_23.peg, 1005438.3.2710.peg, BB93_RS10210, BB93_RS10205, BB93_RS09915, BB93_RS14250, BB93_RS19820, BB93_RS10200, BB93_RS21595, BB93_RS06390, WP_000439863.1, BB93_RS14310, BB93_RS21590, BB93_RS21575, WP_001013510.1, BB93_RS07570, WP_001297164.1, 1005438.3.1024_21.peg, 1005438.3.2423_20.peg, 1005438.3.4529_16.peg, BB93_RS21585, WP_000160723.1, BB93_RS03305, WP_001005582.1, BB93_RS0125270, BB93_RS10195, 1005438.3.1004_6.peg, BB93_RS27155, WP_001301840.1, WP_000383479.1, BB93_RS22445, BB93_RS14315, WP_000451254.1, 1005438.3.3751_1.peg